Path2Models BMID000000140637: Galactose metabolism
Organism: Flavobacterium johnsoniae (strain ATCC 17061 / DSM 2064 / UW101)
23 reactions and 20 genes.
The model assigns no subsystems; reactions are grouped by the KEGG pathway of their KEGG reaction, so a group may be only a fragment of its pathway. Arrows are two-way because the pipeline did not curate directions.

1. ATP:alpha-D-glucose 6-phosphotransferase (MNXR14890_i), EC 2.7.1.1, 2.7.1.2
   H(+) + alpha-D-glucose 6-phosphate(2-) + ADP <=> ATP + alpha-D-glucose  (intracellular)
   Genes: FJOH_RS14085 [Fjoh_2717]
   KEGG R01786

2. Lactose galactohydrolase (MNXR35625_i), EC 3.2.1.108, 3.2.1.23
   H2O + lactose <=> D-galactopyranose + alpha-D-glucose  (intracellular)
   Genes: FJOH_RS04075 [Fjoh_0779] or FJOH_RS10615 [Fjoh_2038] or FJOH_RS16190 [Fjoh_3118] or galA [Fjoh_3378] or FJOH_RS21060 [Fjoh_4074] or FJOH_RS21205 [Fjoh_4102]
   KEGG R01678, R06098

3. alpha-D-Glucose 6-phosphate phosphohydrolase (MNXR14892_i), EC 3.1.3.9
   H2O + alpha-D-glucose 6-phosphate(2-) <=> phosphate + alpha-D-glucose  (intracellular)
   Genes: FJOH_RS14085 [Fjoh_2717]
   KEGG R01788

4. R03634 (MNXR35877_i), EC 3.2.1.22
   raffinose + D-galactopyranose <=> stachyose + H2O  (intracellular)
   Genes: FJOH_RS25565 [Fjoh_4947]
   KEGG R03634, R06152

5. R05549 (MNXR59878_i), EC 3.2.1.22
   melibiose + D-galactopyranose <=> manninotriose + H2O  (intracellular)
   Genes: FJOH_RS25565 [Fjoh_4947]
   KEGG R05549, R06096

6. Raffinose galactohydrolase (MNXR32322_i), EC 3.2.1.22
   H2O + raffinose <=> sucrose + D-galactopyranose  (intracellular)
   Genes: FJOH_RS25565 [Fjoh_4947]
   KEGG R01103, R06070

7. Galactosylglycerol galactohydrolase (MNXR31560_i), EC 3.2.1.22
   H2O + 3-beta-D-galactosyl-sn-glycerol <=> alditol + D-galactopyranose  (intracellular)
   Genes: FJOH_RS25565 [Fjoh_4947]
   KEGG R01104

8. Epimelibiose galactohydrolase (MNXR31168_i), EC 3.2.1.22
   H2O + Epimelibiose <=> D-mannopyranose + D-galactopyranose  (intracellular)
   Genes: FJOH_RS25565 [Fjoh_4947]
   KEGG R01329, R06142

9. Melibiitol galactohydrolase (MNXR55703_i), EC 3.2.1.22
   H2O + 1-O-β-D-glucopyranosyl-D-mannitol <=> D-glucitol + D-galactopyranose  (intracellular)
   Genes: FJOH_RS25565 [Fjoh_4947]
   KEGG R02926

10. 3-O-alpha-D-Galactosyl-1D-myo-inositol galactohydrolase (MNXR31508_i), EC 3.2.1.22
   H2O + alpha-D-galactosyl-(1->3)-1D-myo-inositol <=> myo-inositol + D-galactopyranose  (intracellular)
   Genes: FJOH_RS25565 [Fjoh_4947]
   KEGG R01194, R06093

11. ATP:D-galactose 1-phosphotransferase (MNXR32659_i), EC 2.7.1.6
   H(+) + alpha-D-galactose 1-phosphate(2-) + ADP <=> ATP + D-galactopyranose  (intracellular)
   Genes: galK [Fjoh_1114]
   KEGG R01092

12. Galactan galactohydrolase (MNXR59222_i), EC 3.2.1.23
   H2O + galactan <=> galactan + D-galactopyranose  (intracellular)
   Genes: FJOH_RS04075 [Fjoh_0779] or FJOH_RS10615 [Fjoh_2038] or FJOH_RS16190 [Fjoh_3118] or galA [Fjoh_3378] or FJOH_RS21060 [Fjoh_4074] or FJOH_RS21205 [Fjoh_4102]
   KEGG R01105, R06202

13. melibiose galactohydrolase (MNXR31035_i), EC 3.2.1.20, 3.2.1.22
   melibiose + H2O <=> D-glucopyranose + D-galactopyranose  (intracellular)
   Genes: FJOH_RS25565 [Fjoh_4947]
   KEGG R01101, R06091

14. sucrose glucohydrolase (MNXR55928_i), EC 3.2.1.10, 3.2.1.20, 3.2.1.26, 3.2.1.48
   sucrose + H2O <=> beta-D-fructofuranose + D-glucopyranose  (intracellular)
   Genes: FJOH_RS14260 [Fjoh_2746] or FJOH_RS22365 [Fjoh_4326] or FJOH_RS22905 [Fjoh_4430] or FJOH_RS25625 [Fjoh_4959]
   KEGG R00801, R06087

15. ATP:D-tagatose-6-phosphate 1-phosphotransferase (MNXR4173_i), EC 2.7.1.11, 2.7.1.144, 2.7.1.145, 2.7.1.56
   H(+) + D-tagatose 1,6-bisphosphate + ADP <=> ATP + D-tagatofuranose 6-phosphate(2-)  (intracellular)
   Genes: pfkA [Fjoh_4591]
   KEGG R03236

16. CTP:D-Tagatose 6-phosphate 1-phosphotransferase (MNXR59463_i), EC 2.7.1.11
   2 H(+) + D-tagatose 1,6-bisphosphate + CDP <=> CTP(3-) + D-tagatofuranose 6-phosphate(2-)  (intracellular)
   Genes: pfkA [Fjoh_4591]
   KEGG R03237

17. UTP:D-Tagatose 6-phosphate 1-phosphotransferase (MNXR59464_i), EC 2.7.1.11
   2 H(+) + D-tagatose 1,6-bisphosphate + UDP <=> UTP (3-) + D-tagatofuranose 6-phosphate(2-)  (intracellular)
   Genes: pfkA [Fjoh_4591]
   KEGG R03238

18. ITP:D-Tagatose 6-phosphate 1-phosphotransferase (MNXR59465_i), EC 2.7.1.11
   2 H(+) + D-tagatose 1,6-bisphosphate + IDP <=> ITP(3-) + D-tagatofuranose 6-phosphate(2-)  (intracellular)
   Genes: pfkA [Fjoh_4591]
   KEGG R03239

19. UTP:alpha-D-galactose-1-phosphate uridylyltransferase (MNXR55540_i), EC 2.7.7.10
   H(+) + diphosphate(3-) + UDP-alpha-D-galactose <=> H(+) + UTP (3-) + alpha-D-galactose 1-phosphate(2-)  (intracellular)
   Genes: FJOH_RS05790 [Fjoh_1113]
   KEGG R00502

20. UDP-glucose:alpha-D-galactose-1-phosphate uridylyltransferase (MNXR56013_i), EC 2.7.7.12
   alpha-D-galactose 1-phosphate(2-) + UDP-D-glucose(2-) <=> alpha-D-glucose 1-phosphate(2-) + UDP-alpha-D-galactose  (intracellular)
   Genes: FJOH_RS05790 [Fjoh_1113] or MetaCyc_GIXN_1135_MONOMER
   KEGG R00955

21. alpha-D-Glucose 1-phosphate 1,6-phosphomutase (MNXR34277_i), EC 5.4.2.10, 5.4.2.2, 5.4.2.5, 5.4.2.6, 5.4.2.8
   alpha-D-glucose 6-phosphate(2-) <=> alpha-D-glucose 1-phosphate(2-)  (intracellular)
   Genes: MetaCyc_GIXN_121_MONOMER
   KEGG R00959

22. UDP-glucose 4-epimerase (MNXR55998_i), EC 5.1.3.2
   UDP-D-glucose(2-) <=> UDP-alpha-D-galactose  (intracellular)
   Genes: galE [Fjoh_1728] or MetaCyc_GIXN_1763_MONOMER
   KEGG R00291

23. N-acetyl-D-galactosamine 6-phosphate amidohydrolase (MNXR59797_i), EC 3.5.1.25
   H2O + N-acetyl-D-galactosamine 6-phosphate <=> acetate + D-galactosamine 6-phosphate  (intracellular)
   Genes: MetaCyc_GIXN_4040_MONOMER
   KEGG R05168